Oxidative Phosphorylation in Desulfoscipio gibsoniae DSM 7213
Subsystem of KBase model GCF_000233715.2, a genome-scale metabolic model of Desulfoscipio gibsoniae DSM 7213. It holds 8 reactions and 12 genes.
The model file names no subsystems; reactions are grouped by the subsystem or pathway that their identifiers have in BiGG, VMH, KEGG or MetaCyc, so a group may be only a fragment of its pathway.

1. hydrogenase (ubiquinone-8: 2 protons), EC 1.18.99.1
   2 H+ [cytosol] + H2 [cytosol] + Ubiquinone-8 [cytosol] -> 2 H+ [extracellular space] + Ubiquinol-8 [cytosol]
   Genes: DESGI_RS06630

2. succinate dehyrdogenase
   FADH2 + Ubiquinone-8 -> FAD + H+ + Ubiquinol-8  (cytosol)
   Genes: (DESGI_RS17560 and DESGI_RS00360 and DESGI_RS18975 and DESGI_RS00365 and DESGI_RS18970) or DESGI_RS00350

3. Trimethylamine N-oxide reductase (menaquinol 8)
   H+ + (CH3)3NO + Menaquinol 8 <-> H2O + (CH3)3N + Menaquinone 8  (cytosol)
   Genes: DESGI_RS05295

4. Trimethylamine N-oxide reductase (demethylmenaquinol 8)
   H+ + (CH3)3NO + 2-Demethylmenaquinol 8 <-> H2O + (CH3)3N + 2-Demethylmenaquinone 8  (cytosol)
   Genes: DESGI_RS05295

5. Dimethyl sulfoxide reductase (Demethylmenaquinol 8)
   DMSO + 2-Demethylmenaquinol 8 <-> H2O + Methyl sulfide + 2-Demethylmenaquinone 8  (cytosol)
   Genes: DESGI_RS05295

6. Dimethyl sulfoxide reductase (Menaquinol 8)
   DMSO + Menaquinol 8 <-> H2O + Methyl sulfide + Menaquinone 8  (cytosol)
   Genes: DESGI_RS05295

7. formate dehydrogenase (quinone-8: 2 protons), EC 1.2.2.1
   Formate [cytosol] + 3 H+ [cytosol] + Ubiquinone-8 [cytosol] -> CO2 [cytosol] + 2 H+ [extracellular space] + Ubiquinol-8 [cytosol]
   Genes: DESGI_RS07170 and DESGI_RS07175 and DESGI_RS04415 and DESGI_RS07180

8. cytochrome oxidase bd (menaquinol-8: 2 protons)
   0.5 O2 [cytosol] + 2 H+ [cytosol] + Menaquinol 8 [cytosol] -> H2O [cytosol] + 2 H+ [extracellular space] + Menaquinone 8 [cytosol]
   Genes: DESGI_RS00350